A KEGG organism pathway
Organism: Echinops telfairi (small Madagascar hedgehog) (Eukaryotes > Animals > Mammals > other Eutheria) (part 7 of 14)
Derived from the reference map by orthology, which does not show that the pathway is active here.

Further reactions:
OPC4-CoA <=> trans-2-Enoyl-OPC4-CoA. OPC4-CoA + FAD <=> trans-2-Enoyl-OPC4-CoA + FADH2 (R07896, EC 1.3.3.6). Catalysed by acyl-CoA oxidase: ACOX1.
3-Oxo-OPC4-CoA <=> (+)-7-Isojasmonic acid CoA. (+)-7-Isojasmonic acid CoA + Acetyl-CoA <=> CoA + 3-Oxo-OPC4-CoA (R07899, EC 2.3.1.16). Catalysed by acetyl-CoA acyltransferase 1: ACAA1.
Pyruvate <=> Oxaloacetate. ATP + Pyruvate + HCO3- <=> ADP + Orthophosphate + Oxaloacetate (R00344, EC 6.4.1.1). Catalysed by pyruvate carboxylase: PC (101650489).
Citrate <=> Acetyl-CoA. ATP + Citrate + CoA <=> ADP + Orthophosphate + Acetyl-CoA + Oxaloacetate (R00352, EC 2.3.3.8). Catalysed by ATP citrate (pro-S)-lyase: ACLY (101652525).
(2S)-Ethylmalonyl-CoA <=> (2R)-Ethylmalonyl-CoA (R09979, EC 5.1.99.1). Catalysed by methylmalonyl-CoA/ethylmalonyl-CoA epimerase: MCEE.
2-Oxoglutarate <=> L-Glutamate. L-Glutamate + NADP+ + H2O <=> 2-Oxoglutarate + Ammonia + NADPH + H+ (R00248, EC 1.4.1.3). Catalysed by glutamate dehydrogenase (NAD(P)+): GLUD1 (101652855), 101659860.
D-Erythrose 4-phosphate + Glycerone phosphate <=> Sedoheptulose 1,7-bisphosphate. Sedoheptulose 1,7-bisphosphate <=> Glycerone phosphate + D-Erythrose 4-phosphate (R01829, EC 4.1.2.13). Catalysed by fructose-bisphosphate aldolase, class I: ALDOA, 101646873, ALDOB, 101651515, ALDOC.
7,8-Dihydroneopterin 3'-triphosphate <=> 7,8-Dihydroneopterin. 7,8-Dihydroneopterin 3'-triphosphate + 3 H2O <=> 7,8-Dihydroneopterin + 3 Orthophosphate (R04620, EC 3.1.3.1). Catalysed by alkaline phosphatase: ALPL (101641304), 101653330, 101653648.
Dihydropteroate <=> Dihydrofolate. ATP + Dihydropteroate + L-Glutamate <=> ADP + Orthophosphate + Dihydrofolate (R02237, EC 6.3.2.17). Catalysed by folylpolyglutamate synthase: FPGS (101645985).
Dihydrofolate <=> Tetrahydrofolate. Tetrahydrofolate + NAD+ <=> Dihydrofolate + NADH + H+ (R00936, EC 1.5.1.3). Catalysed by dihydrofolate reductase: DHFR (101638464), 101646628, 101650511, 101663236.
Dihydrofolate <=> Tetrahydrofolate. Tetrahydrofolate + NADP+ <=> Dihydrofolate + NADPH + H+ (R00939, EC 1.5.1.3). Catalysed by dihydrofolate reductase: DHFR, 101646628, 101650511, 101663236.
3-Methyl-2-oxobutanoic acid <=> L-Valine. L-Valine + 2-Oxoglutarate <=> 3-Methyl-2-oxobutanoic acid + L-Glutamate (R01214, EC 2.6.1.42). Catalysed by branched-chain amino acid aminotransferase: BCAT2, BCAT1.
(S)-3-Methyl-2-oxopentanoic acid <=> L-Isoleucine. L-Isoleucine + 2-Oxoglutarate <=> (S)-3-Methyl-2-oxopentanoic acid + L-Glutamate (R02199, EC 2.6.1.42). Catalysed by branched-chain amino acid aminotransferase: BCAT2, BCAT1.
D-Glycerate <=> 2-Phospho-D-glycerate. D-Glycerate + ATP <=> 2-Phospho-D-glycerate + ADP (R08572, EC 2.7.1.165). Catalysed by glycerate 2-kinase: GLYCTK (101648317).
L-Glutamate <=> L-Glutamyl-tRNA(Glu). tRNA(Glu) + L-Glutamate + ATP <=> L-Glutamyl-tRNA(Glu) + Diphosphate + AMP (R05578, EC 6.1.1.17). Catalysed by glutamyl-tRNA synthetase: EARS2 (101654099); bifunctional glutamyl/prolyl-tRNA synthetase: EPRS1 (101640965).
Malonyl-[acp] methyl ester <=> 3-Ketoglutaryl-[acp] methyl ester. Malonyl-[acp] methyl ester + Malonyl-[acyl-carrier protein] <=> 3-Ketoglutaryl-[acp] methyl ester + CO2 + Acyl-carrier protein (R10115, EC 2.3.1.179). Catalysed by 3-oxoacyl-[acyl-carrier-protein] synthase II: OXSM.
Glutaryl-[acp] methyl ester <=> 3-Ketopimeloyl-[acp] methyl ester. Glutaryl-[acp] methyl ester + Malonyl-[acyl-carrier protein] <=> 3-Ketopimeloyl-[acp] methyl ester + CO2 + Acyl-carrier protein (R10119, EC 2.3.1.179). Catalysed by 3-oxoacyl-[acyl-carrier-protein] synthase II: OXSM.
Dodecanoyl-[acyl-carrier protein] <=> Dodecanoic acid. Dodecanoyl-[acyl-carrier protein] + H2O <=> Acyl-carrier protein + Dodecanoic acid (R04014, EC 3.1.2.21). Catalysed by medium-chain acyl-[acyl-carrier-protein] hydrolase: OLAH (101651008).
Uridine <=> alpha-D-Ribose 1-phosphate. Uridine + Orthophosphate <=> Uracil + alpha-D-Ribose 1-phosphate (R01876, EC 2.4.2.3). Catalysed by uridine phosphorylase: UPP2 (101654401), UPP1 (101657530).
Riboflavin <=> FMN. ATP + Riboflavin <=> ADP + FMN (R00549, EC 2.7.1.26). Catalysed by riboflavin kinase: RFK (101645784).
FMN <=> FAD. ATP + FMN <=> Diphosphate + FAD (R00161, EC 2.7.7.2). Catalysed by FAD synthetase: FLAD1 (101660104).
5-Methoxy-2-methyl-3-(all-trans-polyprenyl)benzene-1,4-diol <=> 3-Demethylubiquinol. 5-Methoxy-2-methyl-3-(all-trans-polyprenyl)benzene-1,4-diol + Reduced acceptor + Oxygen <=> 3-Demethylubiquinol + Acceptor + H2O (R12067, EC 1.14.99.60). Catalysed by 3-demethoxyubiquinol 3-hydroxylase: COQ7, 101654257.
L-Cystathionine <=> L-Homocysteine. L-Cystathionine + H2O <=> L-Homocysteine + Ammonia + Pyruvate (R01286, EC 4.4.1.13). Catalysed by kynurenine---oxoglutarate transaminase / cysteine-S-conjugate beta-lyase / glutamine---phenylpyruvate transaminase: KYAT1 (101638721), KYAT3 (101663049).
L-Homocysteine <=> L-Methionine. 5-Methyltetrahydrofolate + L-Homocysteine <=> Tetrahydrofolate + L-Methionine (R00946, EC 2.1.1.13). Catalysed by 5-methyltetrahydrofolate--homocysteine methyltransferase: MTR (101642893).
Cob(II)yrinate a,c diamide <=> Adenosyl cobyrinate a,c diamide. 2 ATP + 2 Cob(II)yrinate a,c diamide + [Reduced NADPH---hemoprotein reductase] <=> 2 Triphosphate + 2 Adenosyl cobyrinate a,c diamide + [Oxidized NADPH---hemoprotein reductase] (R12184, EC 2.5.1.17). Catalysed by cob(I)alamin adenosyltransferase: MMAB (101638298).
5-Carboxy-2-pentenoyl-CoA <=> (3S)-3-Hydroxyadipyl-CoA. 5-Carboxy-2-pentenoyl-CoA + H2O <=> (3S)-3-Hydroxyadipyl-CoA (R06942, EC 4.2.1.17). Catalysed by enoyl-CoA hydratase: ECHS1; enoyl-CoA hydratase / 3-hydroxyacyl-CoA dehydrogenase / 3,2-trans-enoyl-CoA isomerase: EHHADH; enoyl-CoA hydratase / long-chain 3-hydroxyacyl-CoA dehydrogenase: HADHA.
(3S)-3-Hydroxyadipyl-CoA <=> 3-Oxoadipyl-CoA. (3S)-3-Hydroxyadipyl-CoA + NAD+ <=> 3-Oxoadipyl-CoA + NADH + H+ (R06941, EC 1.1.1.35). Catalysed by 3-hydroxyacyl-CoA dehydrogenase: HADH; enoyl-CoA hydratase / 3-hydroxyacyl-CoA dehydrogenase / 3,2-trans-enoyl-CoA isomerase: EHHADH.
D-Fructose 6-phosphate <=> D-Mannose 6-phosphate. D-Mannose 6-phosphate <=> D-Fructose 6-phosphate (R00772, EC 5.3.1.8). Catalysed by mannose-6-phosphate isomerase: MPI (101662481).
L-Galactose <=> L-Galactono-1,4-lactone. L-Galactose + NAD+ <=> L-Galactono-1,4-lactone + NADH + H+ (R07675, EC 1.1.1.122). Catalysed by D-threo-aldose 1-dehydrogenase: HSD17B14 (101649846).
Oxaloacetate <=> L-Aspartate. L-Aspartate + 2-Oxoglutarate <=> Oxaloacetate + L-Glutamate (R00355, EC 2.6.1.1). Catalysed by aspartate aminotransferase, cytoplasmic: GOT1, GOT1L1.
Pyruvate <=> L-Alanine. L-Alanine + 2-Oxoglutarate <=> Pyruvate + L-Glutamate (R00258, EC 2.6.1.2). Catalysed by alanine transaminase: GPT (101639357), GPT2 (101643182).
L-Glutamate <=> N-Acetyl-L-glutamate. Acetyl-CoA + L-Glutamate <=> CoA + N-Acetyl-L-glutamate (R00259, EC 2.3.1.1). Catalysed by N-acetylglutamate synthase: NAGS (101639107).
Acetate <=> Acetyl-CoA. ATP + Acetate + CoA <=> AMP + Diphosphate + Acetyl-CoA (R00235, EC 6.2.1.1). Catalysed by acetyl-CoA synthetase: ACSS1 (101653953), ACSS2 (101656851).
2-Oxo-3-hydroxy-4-phosphobutanoate <=> O-Phospho-4-hydroxy-L-threonine. O-Phospho-4-hydroxy-L-threonine + 2-Oxoglutarate <=> 2-Oxo-3-hydroxy-4-phosphobutanoate + L-Glutamate (R05085, EC 2.6.1.52). Catalysed by phosphoserine aminotransferase: PSAT1.
Pyridoxine phosphate <=> Pyridoxal phosphate. Pyridoxine phosphate + Oxygen <=> Hydrogen peroxide + Pyridoxal phosphate (R00278, EC 1.4.3.5). Catalysed by pyridoxamine 5'-phosphate oxidase: PNPO (101640595).
Thiamin monophosphate <=> Thiamine. Thiamin monophosphate + H2O <=> Thiamine + Orthophosphate (R02135, EC 3.1.3.1, 3.1.3.2). Catalysed by alkaline phosphatase: ALPL, 101653330, 101653648; low molecular weight phosphotyrosine protein phosphatase: ACP1 (101642990), 105978591, 115870145.
Thiamine <=> Thiamin diphosphate. ATP + Thiamine <=> AMP + Thiamin diphosphate (R00619, EC 2.7.6.2). Catalysed by thiamine pyrophosphokinase: TPK1 (101662187).
L-Tryptophan <=> Tryptamine. L-Tryptophan <=> Tryptamine + CO2 (R00685, EC 4.1.1.105, 4.1.1.28). Catalysed by aromatic-L-amino-acid/L-tryptophan decarboxylase: DDC.
2-trans,6-trans-Farnesal <=> Farnesoic acid. 2-trans,6-trans-Farnesal + NAD+ + H2O <=> Farnesoic acid + NADH + H+ (R08146, EC 1.2.1.3). Catalysed by aldehyde dehydrogenase (NAD+): ALDH16A1, ALDH1B1, ALDH2, ALDH3A2.
L-Threonine <=> 2-Oxobutanoate. L-Threonine <=> 2-Oxobutanoate + Ammonia (R00996, EC 4.3.1.19). Catalysed by L-serine/L-threonine ammonia-lyase: SDS (101646173), SDSL (101646493).
L-Cystathionine <=> L-Cysteine. L-Cystathionine + H2O <=> L-Cysteine + Ammonia + 2-Oxobutanoate (R01001, EC 4.4.1.1). Catalysed by cystathionine gamma-lyase: CTH (101657274).
6-Pyruvoyltetrahydropterin <=> Tetrahydrobiopterin. Tetrahydrobiopterin + 2 NADP+ <=> 6-Pyruvoyltetrahydropterin + 2 NADPH + 2 H+ (R08208, EC 1.1.1.153). Catalysed by sepiapterin reductase: SPR (101653078).
L-Tyrosine <=> Tyramine. L-Tyrosine <=> Tyramine + CO2 (R00736, EC 4.1.1.28). Catalysed by aromatic-L-amino-acid/L-tryptophan decarboxylase: DDC.
Ammonia <=> L-Glutamine. ATP + L-Glutamate + Ammonia <=> ADP + Orthophosphate + L-Glutamine (R00253, EC 6.3.1.2). Catalysed by glutamine synthetase: GLUL (105978980).
(2R)-3-Sulfolactate <=> 3-Sulfopyruvate. (2R)-3-Sulfolactate + NAD+ <=> 3-Sulfopyruvate + NADH + H+ (R07136, EC 1.1.1.37). Catalysed by malate dehydrogenase: MDH1, 101645761; malate dehydrogenase: MDH2, 105979463.
N-Acetylornithine <=> L-Ornithine. N-Acetylornithine + H2O <=> Acetate + L-Ornithine (R00669, EC 3.5.1.14). Catalysed by aminoacylase: ACY1 (101642516).
L-Aspartate <=> beta-Alanine. L-Aspartate <=> beta-Alanine + CO2 (R00489, EC 4.1.1.11, 4.1.1.15). Catalysed by glutamate decarboxylase: GAD1, GAD2; sulfinoalanine decarboxylase / aspartate 1-decarboxylase: CSAD (101653071), GADL1 (101661091).
Acetoacetate <=> (R)-3-Hydroxybutanoate. (R)-3-Hydroxybutanoate + NAD+ <=> Acetoacetate + NADH + H+ (R01361, EC 1.1.1.30). Catalysed by 3-hydroxybutyrate dehydrogenase: BDH1 (101658599).
Sarcosine <=> Glycine. Sarcosine + H2O + Oxygen <=> Glycine + Formaldehyde + Hydrogen peroxide (R00610, EC 1.5.3.1). Catalysed by sarcosine oxidase / L-pipecolate oxidase: PIPOX (101652727).
L-Serine <=> Pyruvate. L-Serine <=> Pyruvate + Ammonia (R00220, EC 4.3.1.17, 4.3.1.19). Catalysed by L-serine/L-threonine ammonia-lyase: SDS, SDSL.
Spermine <=> 3-Aminopropanal. Spermine + Oxygen + H2O <=> Spermidine + 3-Aminopropanal + Hydrogen peroxide (R09076, EC 1.5.3.16). Catalysed by spermine oxidase: SMOX (101654346).
3-Aminopropanal <=> beta-Alanine. 3-Aminopropanal + NAD+ + H2O <=> beta-Alanine + NADH + H+ (R00904, EC 1.2.1.3, 1.2.1.5). Catalysed by aldehyde dehydrogenase (NAD+): ALDH16A1, ALDH1B1, ALDH2, ALDH3A2; aldehyde dehydrogenase (NAD(P)+): ALDH3B1 (101652131), 101654978; aldehyde dehydrogenase family 9 member A1: ALDH9A1; aldehyde dehydrogenase family 7 member A1: ALDH7A1.
Caffeine <=> 1,7-Dimethylxanthine. Caffeine + NADPH + Oxygen + H+ <=> 1,7-Dimethylxanthine + NADP+ + Formaldehyde + H2O (R07939, EC 1.14.14.1). Catalysed by cytochrome P450 family 1 subfamily A2: 101661749.
dTDP-glucose <=> dTDP-4-oxo-6-deoxy-D-glucose. dTDP-glucose <=> dTDP-4-oxo-6-deoxy-D-glucose + H2O (R06513, EC 4.2.1.46). Catalysed by dTDP-glucose 4,6-dehydratase: TGDS (101655570).
N-Acetyl-alpha-D-galactosamine 1-phosphate <=> UDP-N-acetyl-D-galactosamine. UTP + N-Acetyl-alpha-D-galactosamine 1-phosphate <=> Diphosphate + UDP-N-acetyl-D-galactosamine (R10183, EC 2.7.7.83). Catalysed by UDP-N-acetylglucosamine/UDP-N-acetylgalactosamine diphosphorylase: UAP1L1, UAP1.
Glycerone <=> Glycerone phosphate. ATP + Glycerone <=> ADP + Glycerone phosphate (R01011, EC 2.7.1.29). Catalysed by triose/dihydroxyacetone kinase / FAD-AMP lyase (cyclizing): TKFC (101647996).
L-Arginine <=> Agmatine. L-Arginine <=> Agmatine + CO2 (R00566, EC 4.1.1.19). Catalysed by arginine decarboxylase: AZIN2 (101659304).
(S)-Malate <=> Pyruvate + CO2. (S)-Malate + NADP+ <=> Pyruvate + CO2 + NADPH + H+ (R00216, EC 1.1.1.40). Catalysed by malate dehydrogenase (oxaloacetate-decarboxylating)(NADP+): ME1 (101646187), ME3 (101657324).
Sulfate <=> Adenylyl sulfate. ATP + Sulfate <=> Diphosphate + Adenylyl sulfate (R00529, EC 2.7.7.4). Catalysed by 3'-phosphoadenosine 5'-phosphosulfate synthase: PAPSS1 (101640892), PAPSS2 (101644120), 105979629.
Adenylyl sulfate <=> 3'-Phosphoadenylyl sulfate. ATP + Adenylyl sulfate <=> ADP + 3'-Phosphoadenylyl sulfate (R00509, EC 2.7.1.25). Catalysed by 3'-phosphoadenosine 5'-phosphosulfate synthase: PAPSS1, PAPSS2, 105979629.
2,5-Dioxopentanoate <=> 2-Oxoglutarate. 2,5-Dioxopentanoate + NADP+ + H2O <=> 2-Oxoglutarate + NADPH + H+ (R00264, EC 1.2.1.3). Catalysed by aldehyde dehydrogenase (NAD+): ALDH16A1, ALDH1B1, ALDH2, ALDH3A2.
Phenylpyruvate <=> L-Phenylalanine. L-Phenylalanine + 2-Oxoglutarate <=> Phenylpyruvate + L-Glutamate (R00694, EC 2.6.1.1, 2.6.1.5). Catalysed by tyrosine aminotransferase: TAT; aspartate aminotransferase, cytoplasmic: GOT1, GOT1L1.
alpha-D-Glucose 6-phosphate <=> D-Glucose 1-phosphate. D-Glucose 1-phosphate <=> alpha-D-Glucose 6-phosphate (R00959, EC 5.4.2.2). Catalysed by phosphoglucomutase: PGM1; phosphoglucomutase / phosphopentomutase: PGM2 (101651169).
L-Glutamate 5-semialdehyde <=> L-Glutamate. L-Glutamate 5-semialdehyde + NADP+ + H2O <=> L-Glutamate + NADPH + H+ (R13148, EC 1.2.1.88). Catalysed by 1-pyrroline-5-carboxylate dehydrogenase: ALDH4A1 (101653557).
D-Mannose 6-phosphate <=> 3-Deoxy-D-glycero-D-galacto-non-2-ulopyranosonate 9-phosphate. Phosphoenolpyruvate + D-Mannose 6-phosphate + H2O <=> 3-Deoxy-D-glycero-D-galacto-non-2-ulopyranosonate 9-phosphate + Orthophosphate (R11439, EC 2.5.1.132). Catalysed by sialic acid synthase: NANS.
3-Deoxy-D-glycero-D-galacto-non-2-ulopyranosonate <=> CMP-3-deoxy-D-glycero-D-galacto-non-2-ulopyranosonate. CTP + 3-Deoxy-D-glycero-D-galacto-non-2-ulopyranosonate <=> Diphosphate + CMP-3-deoxy-D-glycero-D-galacto-non-2-ulopyranosonate (R11441, EC 2.7.7.92). Catalysed by N-acylneuraminate/3-deoxy-D-glycero-D-galacto-nononate cytidylyltransferase: CMAS.
UDP-glucuronate <=> UDP-D-xylose. UDP-glucuronate <=> UDP-D-xylose + CO2 (R01384, EC 4.1.1.35). Catalysed by UDP-glucuronate decarboxylase: UXS1 (101651266).
myo-Inositol <=> D-Glucuronate. myo-Inositol + Oxygen <=> D-Glucuronate + H2O (R01184, EC 1.13.99.1). Catalysed by inositol oxygenase: MIOX (101653533).
N-Acetyl-D-glucosamine <=> N-Acetyl-D-glucosamine 6-phosphate. ATP + N-Acetyl-D-glucosamine <=> ADP + N-Acetyl-D-glucosamine 6-phosphate (R01201, EC 2.7.1.59). Catalysed by N-acetylglucosamine kinase: NAGK (101651814), 101657432.
L-Ornithine <=> Putrescine. L-Ornithine <=> Putrescine + CO2 (R00670, EC 4.1.1.17). Catalysed by ornithine decarboxylase: 101641417, ODC1 (101644176).
Lc3Cer <=> Paragloboside. UDP-D-galactose + Lc3Cer <=> UDP + Paragloboside (R05977, EC 2.4.1.275, 2.4.1.-). Catalysed by beta-1,4-galactosyltransferase 1: B4GALT1; beta-1,4-galactosyltransferase 2: B4GALT2; beta-1,4-galactosyltransferase 3: B4GALT3; beta-1,4-galactosyltransferase 4: B4GALT4 (101662346).
L-Fucose <=> L-Fucose 1-phosphate. ATP + L-Fucose <=> ADP + L-Fucose 1-phosphate (R03161, EC 2.7.1.52). Catalysed by fucokinase: FCSK (101653345).
Hexadecanoic acid <=> Palmitoyl-CoA. ATP + Hexadecanoic acid + CoA <=> AMP + Palmitoyl-CoA + Diphosphate (R01280, EC 6.2.1.3). Catalysed by long-chain-fatty-acid---CoA ligase: ACSL5 (101643053), ACSL3 (101645826), ACSL6 (101651100), ACSL1 (101653901), ACSL4 (101654521); long-chain-fatty-acid---CoA ligase: 101643665, ACSBG1 (101654372), ACSBG2 (101663666).
Ubiquinone + NADH + H+ => Ubiquinol + NAD+. Ubiquinone + NADH + H+ + 4 H+ <=> Ubiquinol + NAD+ + 4 H+ (R11945, EC 7.1.1.2). Catalysed by NADH-ubiquinone oxidoreductase chain 1: ND1 (802330); NADH-ubiquinone oxidoreductase chain 2: ND2 (802331); NADH-ubiquinone oxidoreductase chain 3: ND3 (802332); NADH-ubiquinone oxidoreductase chain 4: ND4 (802333); NADH-ubiquinone oxidoreductase chain 4L: ND4L (802334); NADH-ubiquinone oxidoreductase chain 5: ND5 (802335); NADH-ubiquinone oxidoreductase chain 6: ND6 (802336); NADH dehydrogenase (ubiquinone) Fe-S protein 1: NDUFS1 (101644338); NADH dehydrogenase (ubiquinone) Fe-S protein 2: NDUFS2 (101658539); NADH dehydrogenase (ubiquinone) Fe-S protein 3: NDUFS3 (101651179); NADH dehydrogenase (ubiquinone) Fe-S protein 7: NDUFS7 (101640767); NADH dehydrogenase (ubiquinone) Fe-S protein 8: NDUFS8 (101655488); NADH dehydrogenase (ubiquinone) flavoprotein 1: NDUFV1 (101654446); NADH dehydrogenase (ubiquinone) flavoprotein 2: NDUFV2 (101648307).
Ubiquinone + Succinate <=> Ubiquinol + Fumarate (R13223, EC 1.3.5.1). Catalysed by succinate dehydrogenase (ubiquinone) flavoprotein subunit: SDHA; succinate dehydrogenase (ubiquinone) iron-sulfur subunit: SDHB.
D-Ribose 5-phosphate <=> 5-Phospho-alpha-D-ribose 1-diphosphate. ATP + D-Ribose 5-phosphate <=> AMP + 5-Phospho-alpha-D-ribose 1-diphosphate (R01049, EC 2.7.6.1). Catalysed by ribose-phosphate pyrophosphokinase: PRPS1 (101651382), PRPS1L1 (101661398), PRPS2 (101663112).
(Glc)3 (GlcNAc)2 (Man)9 (PP-Dol)1 + Protein asparagine <=> Dolichyl diphosphate + (Glc)3 (GlcNAc)2 (Man)9 (Asn)1. Protein asparagine + G00008 <=> Dolichyl diphosphate + G00009 (R05976, EC 2.4.99.18). Catalysed by dolichyl-diphosphooligosaccharide---protein glycosyltransferase: STT3A (101657463), STT3B (101661719); dolichyl-diphosphooligosaccharide---protein glycosyltransferase subunit 1 (ribophorin I): RPN1 (101648147); dolichyl-diphosphooligosaccharide---protein glycosyltransferase subunit 2 (ribophorin II): RPN2 (101644726); dolichyl-diphosphooligosaccharide---protein glycosyltransferase subunit DAD1/OST2: DAD1 (101660196); dolichyl-diphosphooligosaccharide---protein glycosyltransferase subunit DDOST/WBP1: DDOST (101643815).
ADP + Orthophosphate <=> ATP + H2O. ATP + H2O <=> ADP + Orthophosphate (R00086, EC 3.6.1.15, 3.6.1.5, 3.6.1.-). Catalysed by adenosinetriphosphatase: ENTPD2 (101640428); apyrase: ENTPD3 (101647331), ENTPD1 (101657688), ENTPD8 (101662190); nucleoside-triphosphatase: NTPCR (101660179).
Malonyl-[acyl-carrier protein] + Hexadecanoyl-[acp] <=> 3-Oxostearoyl-[acp]. Hexadecanoyl-[acp] + Malonyl-[acyl-carrier protein] <=> 3-Oxostearoyl-[acp] + Acyl-carrier protein + CO2 (R07762, EC 2.3.1.179, 2.3.1.199). Catalysed by 3-oxoacyl-[acyl-carrier-protein] synthase II: OXSM; elongation of very long chain fatty acids protein 6: ELOVL6 (101648153).
Octanoyl-[acp] <=> Octanoic acid. Octanoyl-[acp] + H2O <=> Acyl-carrier protein + Octanoic acid (R08157, EC 3.1.2.21). Catalysed by medium-chain acyl-[acyl-carrier-protein] hydrolase: OLAH.
Decanoyl-[acp] <=> Decanoic acid. Decanoyl-[acp] + H2O <=> Acyl-carrier protein + Decanoic acid (R08158, EC 3.1.2.21). Catalysed by medium-chain acyl-[acyl-carrier-protein] hydrolase: OLAH.
Tetradecanoyl-[acp] <=> Tetradecanoic acid. Tetradecanoyl-[acp] + H2O <=> Acyl-carrier protein + Tetradecanoic acid (R08159, EC 3.1.2.14). Catalysed by fatty acid synthase, animal type: FASN.
Hexadecanoyl-[acp] <=> Hexadecanoic acid. Hexadecanoyl-[acp] + H2O <=> Acyl-carrier protein + Hexadecanoic acid (R01706, EC 2.3.1.85). Catalysed by fatty acid synthase, animal type: FASN.
Hexadecanoic acid <=> Palmitoyl-CoA. Palmitoyl-CoA + H2O <=> CoA + Hexadecanoic acid (R01274, EC 3.1.2.2, 3.1.2.22). Catalysed by acyl-coenzyme A thioesterase 1/2/4: 101649884, 101650194, 101650503, 105978965; palmitoyl-protein thioesterase: PPT1 (101640173), PPT2 (101663442); acyl-coenzyme A thioesterase 7: ACOT7 (101652199).
Palmitoyl-CoA + Retinol <=> CoA + Retinyl palmitate (R02367, EC 2.3.1.76). Catalysed by diacylglycerol O-acyltransferase 1: DGAT1.
Retinol <=> Retinal. Retinol + NAD+ <=> Retinal + NADH + H+ (R02124, EC 1.1.1.1, 1.1.1.105). Catalysed by S-(hydroxymethyl)glutathione dehydrogenase / alcohol dehydrogenase: 101658888; retinol dehydrogenase / 3alpha-hydroxysteroid dehydrogenase: DHRS9; alcohol dehydrogenase 1/7: 101664642; alcohol dehydrogenase 6: 101664016; dehydrogenase/reductase SDR family member 7C: DHRS7C (101650890).
Retinal <=> beta-Carotene. beta-Carotene + Oxygen <=> 2 Retinal (R00032, EC 1.13.11.63). Catalysed by beta-carotene 15,15'-dioxygenase: BCO1 (101645209).
Retinal <=> Retinoate. Retinal + NAD+ + H2O <=> Retinoate + NADH + H+ (R02123, EC 1.2.1.36). Catalysed by retinal dehydrogenase: ALDH1A2 (101638297), ALDH1A1 (101642299), ALDH1A3 (101662006).
Retinoate <=> all-trans-4-Hydroxyretinoic acid. Retinoate + [Reduced NADPH---hemoprotein reductase] + Oxygen <=> all-trans-4-Hydroxyretinoic acid + [Oxidized NADPH---hemoprotein reductase] + H2O (R08392, EC 1.14.14.1, 1.14.14.-). Catalysed by cytochrome P450 family 1 subfamily A1: 101661225; cytochrome P450 family 1 subfamily A2: 101661749; cytochrome P450 family 2 subfamily A: 101647240; cytochrome P450 family 2 subfamily B: 101648079, 101648692; cytochrome P450 family 2 subfamily C: 101650213, 101650523, 101655109, 101655637, 101655958; cytochrome P450 family 2 subfamily S1: 101650058; cytochrome P450 family 2 subfamily W1: 101658477; cytochrome P450 family 3 subfamily A: 101656690; cytochrome P450 family 26 subfamily A: 101659278; cytochrome P450 family 26 subfamily B: 101660915; cytochrome P450 family 26 subfamily C: 101659593.
Retinal <=> Retinoate. Retinal + Oxygen + H2O <=> Retinoate + Hydrogen peroxide (R02125, EC 1.2.3.1). Catalysed by aldehyde oxidase: 101661389, AOX1 (101662325), 101662647, 101662968.
Links Retinol and Retinyl ester. Acyl-CoA + Retinol <=> CoA + Retinyl ester (R02366, EC 2.3.1.76). Catalysed by diacylglycerol O-acyltransferase 1: DGAT1.
Links Retinyl ester and 11-cis-Retinol. Retinyl ester + H2O <=> 11-cis-Retinol + Fatty acid (R08388, EC 3.1.1.64). Catalysed by retinoid isomerohydrolase / lutein isomerase: RPE65 (101658533).
11-cis-Retinol <=> 11-cis-Retinyl palmitate. Palmitoyl-CoA + 11-cis-Retinol <=> CoA + 11-cis-Retinyl palmitate (R08381, EC 2.3.1.76). Catalysed by diacylglycerol O-acyltransferase 1: DGAT1.
11-cis-Retinol <=> 11-cis-Retinyl palmitate. Palmitoylphosphatidylcholine + 11-cis-Retinol <=> 11-cis-Retinyl palmitate + 2-Acyl-sn-glycero-3-phosphocholine (R08389, EC 2.3.1.135). Catalysed by phosphatidylcholine-retinol O-acyltransferase: LRAT (101639433).
Retinol <=> Retinal. Retinol + NADP+ <=> Retinal + NADPH + H+ (R08379, EC 1.1.1.300, 1.1.1.-). Catalysed by short-chain dehydrogenase/reductase 3: DHRS3 (101661630); dehydrogenase/reductase SDR family member 4: 101662719; retinol dehydrogenase 8: RDH8 (101653319); retinol dehydrogenase 10: RDH10 (101647158); retinol dehydrogenase 11: RDH11 (101650807); retinol dehydrogenase 12: RDH12 (101651119); retinol dehydrogenase 13: RDH13 (101648003).
Links Retinol and Retinyl ester. Phosphatidylcholine + Retinol <=> 2-Acyl-sn-glycero-3-phosphocholine + Retinyl ester (R08387, EC 2.3.1.135). Catalysed by phosphatidylcholine-retinol O-acyltransferase: LRAT.
CoA <=> Acyl-carrier protein. CoA + Apo-[acyl-carrier protein] <=> Adenosine 3',5'-bisphosphate + Acyl-carrier protein (R01625, EC 2.7.8.-). Catalysed by 4'-phosphopantetheinyl transferase: 101639143, AASDHPPT (101650985).
Pantetheine 4'-phosphate <=> Dephospho-CoA. Dephospho-CoA + H2O <=> Pantetheine 4'-phosphate + AMP (R03036, EC 3.6.1.9). Catalysed by ectonucleotide pyrophosphatase/phosphodiesterase family member 1/3: ENPP3 (101661081), ENPP1 (101661396).
Acetyl-CoA <=> Malonyl-CoA. Malonyl-CoA <=> Acetyl-CoA + CO2 (R00233, EC 4.1.1.9). Catalysed by malonyl-CoA decarboxylase: MLYCD (101664444).
Malonyl-CoA <=> Very-long-chain 3-oxoacyl-CoA. Very-long-chain acyl-CoA + Malonyl-CoA <=> Very-long-chain 3-oxoacyl-CoA + CO2 + CoA (R10825, EC 2.3.1.199). Catalysed by elongation of very long chain fatty acids protein 6: ELOVL6; elongation of very long chain fatty acids protein 2: ELOVL2 (101640613); elongation of very long chain fatty acids protein 5: ELOVL5 (101640932); elongation of very long chain fatty acids protein 1: ELOVL1 (101643676); elongation of very long chain fatty acids protein 3: ELOVL3 (101655517); elongation of very long chain fatty acids protein 4: ELOVL4 (101649014), 101650210; elongation of very long chain fatty acids protein 7: ELOVL7 (101639529).
Acetoacetyl-CoA <=> Acetoacetate. Succinyl-CoA + Acetoacetate <=> Succinate + Acetoacetyl-CoA (R00410, EC 2.8.3.5). Catalysed by 3-oxoacid CoA-transferase: 101647534, 101648772, OXCT1 (101655954).
Acetoacetyl-CoA <=> Acetoacetate. ATP + Acetoacetate + CoA <=> AMP + Diphosphate + Acetoacetyl-CoA (R01357, EC 6.2.1.16). Catalysed by acetoacetyl-CoA synthetase: AACS (101651794).
Cholesterol <=> Cholesterol sulfate. Cholesterol + Sulfate <=> Cholesterol sulfate + H2O (R08941, EC 3.1.6.2). Catalysed by steryl-sulfatase: STS (101658236).
Cholesterol <=> Cholesterol sulfate. Cholesterol + 3'-Phosphoadenylyl sulfate <=> Cholesterol sulfate + Adenosine 3',5'-bisphosphate (R08977, EC 2.8.2.2). Catalysed by alcohol sulfotransferase: SULT2B1 (101646712).
3alpha,7alpha-Dihydroxy-5beta-cholestane <=> 3alpha,7alpha,12alpha-Trihydroxy-5beta-cholestane. 3alpha,7alpha-Dihydroxy-5beta-cholestane + [Reduced NADPH---hemoprotein reductase] + Oxygen <=> 3alpha,7alpha,12alpha-Trihydroxy-5beta-cholestane + [Oxidized NADPH---hemoprotein reductase] + H2O (R07204, EC 1.14.14.139). Catalysed by sterol 12-alpha-hydroxylase: 101641635.
Chenodeoxycholoyl-CoA <=> Chenodeoxycholate. Chenodeoxycholoyl-CoA + AMP + Diphosphate <=> Chenodeoxycholate + CoA + ATP (R08743, EC 6.2.1.7). Catalysed by solute carrier family 27 (fatty acid transporter), member 5: SLC27A5.
Episterol <=> 5,7,24(28)-Ergostatrienol. Episterol + 2 Ferrocytochrome b5 + Oxygen + 2 H+ <=> 5,7,24(28)-Ergostatrienol + 2 Ferricytochrome b5 + 2 H2O (R07505). Catalysed by Delta7-sterol 5-desaturase: SC5D.
24-Methylenecholesterol <=> 24-epi-Campesterol. 24-Methylenecholesterol + NADPH + H+ <=> 24-epi-Campesterol + NADP+ (R11096, EC 1.3.1.-). Catalysed by Delta24-sterol reductase: DHCR24.
beta-Alanine <=> beta-Alanyl-L-lysine. ATP + L-Lysine + beta-Alanine <=> ADP + Orthophosphate + beta-Alanyl-L-lysine (R00910, EC 6.3.2.11). Catalysed by carnosine synthase: CARNS1 (101647156).
beta-Alanine <=> Carnosine. ATP + L-Histidine + beta-Alanine <=> ADP + Orthophosphate + Carnosine (R01164, EC 6.3.2.11). Catalysed by carnosine synthase: CARNS1.
Carnosine <=> beta-Alanyl-N(pi)-methyl-L-histidine. S-Adenosyl-L-methionine + Carnosine <=> S-Adenosyl-L-homocysteine + beta-Alanyl-N(pi)-methyl-L-histidine (R02144, EC 2.1.1.22). Catalysed by carnosine N-methyltransferase: CARNMT1 (101643549).
beta-Alanine <=> Carnosine. Carnosine + H2O <=> beta-Alanine + L-Histidine (R01166, EC 3.4.13.18, 3.4.13.20). Catalysed by beta-Ala-His dipeptidase: 101638029; cytosolic nonspecific dipeptidase: CNDP2 (101661056).
beta-Alanine + N(pi)-Methyl-L-histidine <=> beta-Alanyl-N(pi)-methyl-L-histidine. ATP + N(pi)-Methyl-L-histidine + beta-Alanine <=> ADP + Orthophosphate + beta-Alanyl-N(pi)-methyl-L-histidine (R03286, EC 6.3.2.11). Catalysed by carnosine synthase: CARNS1.
beta-Alanine + N(pi)-Methyl-L-histidine <=> beta-Alanyl-N(pi)-methyl-L-histidine. beta-Alanyl-N(pi)-methyl-L-histidine + H2O <=> beta-Alanine + N(pi)-Methyl-L-histidine (R03288, EC 3.4.13.20). Catalysed by beta-Ala-His dipeptidase: 101638029.
3-Oxopropanoate <=> beta-Alanine. beta-Alanine + 2-Oxoglutarate <=> 3-Oxopropanoate + L-Glutamate (R00908, EC 2.6.1.19). Catalysed by 4-aminobutyrate aminotransferase / (S)-3-amino-2-methylpropionate transaminase: ABAT.
Propanoyl-CoA <=> (S)-Methylmalonyl-CoA. (S)-Methylmalonyl-CoA <=> Propanoyl-CoA + CO2 (R00923, EC 4.1.1.-). Catalysed by ethylmalonyl-CoA/methylmalonyl-CoA decarboxylase: ECHDC1 (101653448).
Methylmalonate <=> (R)-Methylmalonyl-CoA. Methylmalonate + CoA + ATP <=> (R)-Methylmalonyl-CoA + AMP + Diphosphate (R03383, EC 6.2.1.-). Catalysed by malonyl-CoA/methylmalonyl-CoA synthetase: ACSF3 (101655659).
Propanoyl-CoA <=> 2-Methylacetoacetyl-CoA. Propanoyl-CoA + Acetyl-CoA <=> CoA + 2-Methylacetoacetyl-CoA (R00927, EC 2.3.1.16). Catalysed by acetyl-CoA acyltransferase 2: ACAA2; acetyl-CoA acyltransferase: HADHB; acetyl-CoA acyltransferase 1: ACAA1.
Propanoyl-CoA <=> Enzyme N6-(S-propyldihydrolipoyl)lysine. Propanoyl-CoA + Enzyme N6-(dihydrolipoyl)lysine <=> CoA + Enzyme N6-(S-propyldihydrolipoyl)lysine (R10998, EC 2.3.1.168). Catalysed by 2-oxoisovalerate dehydrogenase E2 component (dihydrolipoyl transacylase): 105979750.

The pathway described above: Metabolic pathways - Echinops telfairi (small Madagascar hedgehog)
KEGG pathway etf01100
